36839.0 (lanl/friendlyNets): Cysteine and methionine metabolism
Organism: Clostridium felsineum
22 reactions and 22 genes.
The model file names no subsystems; reactions are grouped by the subsystem or pathway that their identifiers have in BiGG, VMH, KEGG or MetaCyc, so a group may be only a fragment of its pathway.

1. acetyl-CoA:L-serine O-acetyltransferase (rxn00423_c0), EC 2.3.1.30
   Acetyl-CoA + L-Serine => CoA + O-Acetyl-L-serine  (cytosol)
   Genes: WP_077835117.1

2. O3-acetyl-L-serine:hydrogen-sulfide 2-amino-2-carboxyethyltransferase (rxn00649_c0), EC 2.5.1.47, 2.5.1.65
   H2S + O-Acetyl-L-serine => Acetate + L-Cysteine  (cytosol)
   Genes: WP_077834069.1

3. O-Acetyl-L-homoserine succinate-lyase (adding cysteine) (rxn02302_c0), EC 2.5.1.48
   L-Cysteine + O-Acetyl-L-homoserine <=> Acetate + H+ + Cystathionine  (cytosol)
   Genes: WP_077852603.1

4. RXN-721 (rxn28338_c0)
   L-Cysteine + O-Acetyl-L-homoserine <=> Acetate + H+ + (2R)-2-azaniumyl-4-{[(2R)-2-azaniumyl-2-carboxylatoethyl]sulfanyl}butanoate  (cytosol)
   Genes: WP_077852603.1

5. O-Succinyl-L-homoserine succinate-lyase (adding cysteine) (rxn15395_c0), EC 2.5.1.48, 4.2.99.9
   L-Cysteine + O-Succinyl-L-homoserine <=> Succinate + H+ + (2R)-2-azaniumyl-4-{[(2R)-2-azaniumyl-2-carboxylatoethyl]sulfanyl}butanoate  (cytosol)
   Genes: WP_077851327.1 or WP_077832243.1 or WP_077852603.1

6. L-Cysteine hydrogen-sulfide-lyase (deaminating; pyruvate-forming) (rxn00566_c0), EC 4.1.99.1, 4.4.1.1, 4.4.1.28
   H2O + L-Cysteine => NH3 + Pyruvate + H+ + H2S  (cytosol)
   Genes: WP_077832409.1

7. O4-succinyl-L-homoserine:hydrogen sulfide S-(3-amino-3-carboxypropyl)transferase (rxn05957_c0), EC 2.5.1.-, 2.5.1.48
   O-Succinyl-L-homoserine + H2S => Succinate + Homocysteine  (cytosol)
   Genes: WP_077851327.1 or WP_077832243.1 or WP_077852603.1

8. S-Adenosyl-L-methionine:L-homocysteine S-methyltransferase (rxn00452_c0), EC 2.1.1.10
   S-Adenosyl-L-methionine + Homocysteine => L-Methionine + S-Adenosyl-homocysteine + H+  (cytosol)
   Genes: WP_077852121.1

9. S-Adenosyl-L-homocysteine homocysteinylribohydrolase (rxn00143_c0), EC 3.2.2.9
   H2O + S-Adenosyl-homocysteine <=> Adenine + S-Ribosylhomocysteine  (cytosol)
   Genes: WP_077851648.1

10. Methylthioadenosine methylthioribohydrolase (rxn01021_c0), EC 3.2.2.16, 3.2.2.9
   5-Methylthioadenosine + H2O <=> Adenine + 5-Methylthio-D-ribose  (cytosol)
   Genes: WP_077851648.1 and WP_077851648.1

11. S-Adenosyl-L-homocysteine hydrolase (rxn00141_c0), EC 3.3.1.1
   H2O + S-Adenosyl-homocysteine => Homocysteine + Adenosine  (cytosol)

12. 5-Methyltetrahydrofolate:L-homocysteine S-methyltransferase (rxn00693_c0), EC 2.1.1.13
   Homocysteine + 5-Methyltetrahydrofolate <=> L-Methionine + Tetrahydrofolate  (cytosol)
   Genes: WP_077852389.1

13. ATP:L-methionine S-adenosyltransferase (rxn00126_c0), EC 2.5.1.6
   H2O + ATP + L-Methionine => Phosphate + PPi + S-Adenosyl-L-methionine + H+  (cytosol)
   Genes: WP_077834198.1

14. S-Adenosyl-L-methionine:DNA (cytosine-5-)-methyltransferase (rxn06799_c0), EC 2.1.1.37
   DNA cytosine + S-Adenosyl-L-methionine => DNA 5-methylcytosine + S-Adenosyl-homocysteine + H+  (cytosol)
   Genes: WP_077832410.1

15. S-adenosyl-L-methionine carboxy-lyase [(5-deoxy-5-adenosyl)(3-aminopropyl)methylsulfonium-forming] (rxn00127_c0), EC 4.1.1.50
   S-Adenosyl-L-methionine + H+ => CO2 + S-Adenosylmethioninamine  (cytosol)
   Genes: WP_077835633.1

16. S-Adenosylmethioninamine:putrescine 3-aminopropyltransferase (rxn01406_c0), EC 2.5.1.16
   S-Adenosylmethioninamine + Putrescine => H+ + 5-Methylthioadenosine + Spermidine  (cytosol)
   Genes: WP_077850839.1

17. L-methionine:oxidized-thioredoxin S-oxidoreductase (rxn06077_c0), EC 1.8.4.13, 1.8.4.14
   H2O + L-Methionine + trdox <=> L-Methionine S-oxide + trdrd  (cytosol)
   Genes: WP_077833283.1 or WP_242951656.1

18. O-acetyl-L-homoserine acetate-lyase (L-homocysteine forming) (rxn06078_c0)
   O-Acetyl-L-homoserine + H2S2O3 + trdrd => Acetate + H+ + Sulfite + Homocysteine + trdox  (cytosol)
   Genes: WP_077851327.1 or WP_077832243.1

19. O-acetyl-L-homoserine:hydrogen sulfide S-(3-amino-3-carboxypropyl)transferase (rxn00952_c0), EC 2.5.1.49, 4.2.99.10
   H2S + O-Acetyl-L-homoserine => Acetate + Homocysteine  (cytosol)
   Genes: WP_077851327.1 or WP_077832243.1

20. L-Cysteine:2-oxoglutarate aminotransferase (rxn00647_c0), EC 2.6.1.1, 2.6.1.3
   2-Oxoglutarate + L-Cysteine <=> Mercaptopyruvate + L-Glutamate  (cytosol)
   Genes: WP_077850754.1 or WP_077852480.1 or WP_077851345.1 or WP_077851548.1 or WP_077852675.1 or WP_077850915.1

21. Succinyl-CoA:L-homoserine O-succinyltransferase (rxn01304_c0), EC 2.3.1.46
   Succinyl-CoA + L-Homoserine => CoA + O-Succinyl-L-homoserine  (cytosol)
   Genes: WP_077851552.1

22. O-Succinyl-L-homoserine succinate-lyase (deaminating; 2-oxobutanoate-forming) (rxn00740_c0), EC 2.5.1.48, 4.3.1.-
   H2O + O-Succinyl-L-homoserine => NH3 + Succinate + H+ + 2-Oxobutyrate  (cytosol)
   Genes: WP_077852603.1